One subsystem of bin_143 (David-Lee86/min-com-choc), a genome-scale metabolic model of an organism or community that the file does not name: 3 reactions and 4 genes.

reaction | equation | compartment | EC | gene rule | PMID
RXN-19298 | β-nicotinate D-ribonucleotide + benzimidazole => benzimidazole ribotide phosphate + nicotinate + H+ | cytosol | - | (bin_143_contig3_20306_20947_+) or (bin_143_contig3_19999_20292_+) | -
RXN-19302 | adenosylcobinamide-GDP + benzimidazole ribotide phosphate => Coα-[α-(benzimidazolyl)]-Coβ-adenosylcobamide 5'-phosphate + GMP + H+ | cytosol | - | bin_143_contig3_21047_21268_+ | -
RXN-19326 | Coα-[α-(benzimidazolyl)]-Coβ-adenosylcobamide 5'-phosphate + H2O => Coα-[α-(benzimidazolyl)]-Coβ-adenosylcobamide + phosphate | cytosol | - | bin_143_contig3_26791_27405_- | -

Genes: bin_143_contig3_26791_27405_-, bin_143_contig3_21047_21268_+, bin_143_contig3_20306_20947_+, bin_143_contig3_19999_20292_+

Subsystem: benzimidazolyl adenosylcobamide biosynthesis from adenosylcobinamide-GDP